# De Novo Triacylglycerol Biosynthesis TG(20:0/13:0/a-21:0) (SMP0101794, PW102834)

Organism: Mus musculus
Category: Metabolic

## Description
A triglyceride (TG, triacylglycerol, TAG, or triacylglyceride) is an ester derived from glycerol and three fatty acids. Triglycerides are the main constituents of body fat in humans and other animals, as well as vegetable fat. They are also present in the blood to enable the bidirectional transference of adipose fat and blood glucose from the liver, and are a major component of human skin oils (Wikipedia). De novo biosynthesis of triglycerides is also known as the phosphatidic acid pathway, and it is mainly associated with the liver and adipose tissue. All membrane-localized enzymes are coloured dark green in the image. First, dihydroxyacetone phosphate (or glycerone phosphate) from glycolysis is used by the cytosolic enzyme glycerol-3-phosphate dehydrogenase [NAD(+)] to synthesize sn-glycerol 3-phosphate. Second, the mitochondrial outer membrane enzyme glycerol-3-phosphate acyltransferase esterifies an acyl-group to the sn-1 position of sn-glycerol 3-phosphate to form 1-acyl-sn-glycerol 3-phosphate (lysophosphatidic acid or LPA). The next three steps are localized to the endoplasmic reticulum membrane. The enzyme 1-acyl-sn-glycerol-3-phosphate acyltransferase converts LPA into phosphatidic acid (1,2-diacyl-sn-glycerol 3-phosphate) by esterifying an acyl-group to the sn-2 position of the glycerol backbone. Next, magnesium-dependent phosphatidate phosphatase catalyzes the conversion of phosphatidic acid into diacylglycerol. Last, the enzyme diacylglycerol O-acyltransferase synthesizes triacylglycerol from diacylglycerol and a fatty acyl-CoA.

## Proteins
Diacylglycerol O-acyltransferase 1 (Dgat1, Q9Z2A7); Glycerol-3-phosphate acyltransferase 1, mitochondrial (Gpam, Q61586); Phosphatidate phosphatase LPIN1 (Lpin1, Q91ZP3); 1-acyl-sn-glycerol-3-phosphate acyltransferase beta (Agpat2, Q8K3K7); Glycerol-3-phosphate dehydrogenase [NAD(+)], cytoplasmic (Gpd1, P13707)

## Metabolites
Anteisoheneicosanoyl-CoA; Coenzyme A; DG(20:0/13:0/0:0); Dihydroxyacetone phosphate; Eicosanoyl-CoA; Glycerol 3-phosphate; Hydrogen Ion; LPA(20:0/0:0); NAD; NADH; PA(20:0/13:0); Phosphate; TG(20:0/13:0/a-21:0); Tridecanoyl-CoA; Water

## Reactions
1. NADH + Dihydroxyacetone phosphate + Hydrogen Ion => NAD + Glycerol 3-phosphate; catalysed by Glycerol-3-phosphate dehydrogenase [NAD(+)], cytoplasmic (Gpd1)
2. Eicosanoyl-CoA + Glycerol 3-phosphate => Coenzyme A + LPA(20:0/0:0); catalysed by Glycerol-3-phosphate acyltransferase 1, mitochondrial (Gpam)
3. Transport: LPA(20:0/0:0) [Mitochondrial Outer Membrane] => LPA(20:0/0:0) [Endoplasmic Reticulum Membrane]
4. LPA(20:0/0:0) + Tridecanoyl-CoA => Coenzyme A + PA(20:0/13:0); catalysed by 1-acyl-sn-glycerol-3-phosphate acyltransferase beta (Agpat2)
5. Water + PA(20:0/13:0) => Phosphate + DG(20:0/13:0/0:0); catalysed by Phosphatidate phosphatase LPIN1 (Lpin1)
6. Anteisoheneicosanoyl-CoA + DG(20:0/13:0/0:0) => Coenzyme A + TG(20:0/13:0/a-21:0); catalysed by Diacylglycerol O-acyltransferase 1 (Dgat1)

## Linked pathways
Glycolysis via Dihydroxyacetone phosphate